One subsystem of SRR9206214.asm1 (Gibbons-Lab/2021_microbiome_course_data), a genome-scale metabolic model of an organism or community that the file does not name: 39 reactions and 23 genes.
The model file names no subsystems; reactions are grouped by the subsystem or pathway that their identifiers have in BiGG, VMH, KEGG or MetaCyc, so a group may be only a fragment of its pathway.

1. L arabinitol transport via passive diffusion
   L Arabinitol [extracellular space] ⇌ L Arabinitol [cytosol]

2. Acetaldehyde reversible transport
   Acetaldehyde [extracellular space] ⇌ Acetaldehyde [cytosol]
   Genes: none (spontaneous)

3. Transport of N-Acetyl-L-Glutamate, Diffusion
   N-Acetyl-L-glutamate [cytosol] ⇌ N-Acetyl-L-glutamate [extracellular space]

4. Alanine-Sodium symporter
   L-Alanine [extracellular space] + Sodium [extracellular space] → L-Alanine [cytosol] + Sodium [cytosol]
   Genes: k141_13_54

5. L-asparagine transport in via sodium symport
   L-Asparagine [extracellular space] + Sodium [extracellular space] → L-Asparagine [cytosol] + Sodium [cytosol]
   Genes: k141_13_54

6. Benzoate transport (diffusion)
   Benzoate [extracellular space] ⇌ Benzoate [cytosol]
   Genes: none (spontaneous)

7. CAATPS
   ATP [cytosol] + 2 Calcium [cytosol] + H2O [cytosol] → ADP [cytosol] + 2 Calcium [extracellular space] + H+ [extracellular space] + Phosphate [cytosol]
   Genes: k141_47_42

8. CO2 transporter via diffusion
   CO2 [extracellular space] ⇌ CO2 [cytosol]
   Genes: none (spontaneous)

9. Deoxyribose transport via ABC system
   ATP [cytosol] + Deoxyribose [extracellular space] + H2O [cytosol] → ADP [cytosol] + Deoxyribose [cytosol] + H+ [cytosol] + Phosphate [cytosol]
   Genes: k141_63_104

10. D lactate transport via proton symport
   H+ [extracellular space] + D-Lactate [extracellular space] → H+ [cytosol] + D-Lactate [cytosol]
   Genes: k141_63_73

11. Iron  II  transport
   Fe2+ [extracellular space] → Fe2+ [cytosol]
   Genes: k141_49_459 or k141_79_38 or k141_84_171

12. Glycoaldehydye reversible transport
   Glycolaldehyde [extracellular space] ⇌ Glycolaldehyde [cytosol]

13. D-glucose transport in via proton symport
   D-Glucose [extracellular space] + H+ [extracellular space] → D-Glucose [cytosol] + H+ [cytosol]
   Genes: k141_46_404 or k141_62_194

14. Glyceraldehyde facilitated diffusion
   D-Glyceraldehyde [extracellular space] ⇌ D-Glyceraldehyde [cytosol]
   Genes: k141_84_220

15. Glycolate transport via diffusion
   Glycolate [extracellular space] ⇌ Glycolate [cytosol]

16. Glycolate transport via proton symport, reversible
   Glycolate [extracellular space] + H+ [extracellular space] → Glycolate [cytosol] + H+ [cytosol]
   Genes: k141_63_73

17. Glycerol transport via channel
   Glycerol [cytosol] ⇌ Glycerol [extracellular space]
   Genes: k141_84_220

18. Glycine transport via sodium symport
   Glycine [extracellular space] + Sodium [extracellular space] → Glycine [cytosol] + Sodium [cytosol]
   Genes: k141_13_54

19. Guanine transport
   Guanine [extracellular space] ⇌ Guanine [cytosol]
   Genes: k141_46_361

20. H2O transport via diffusion
   H2O [extracellular space] ⇌ H2O [cytosol]
   Genes: k141_62_194 or k141_62_32 or k141_84_220 (can also be spontaneous)

21. HMR 9638
   4-Aminobutanal [cytosol] ⇌ 4-Aminobutanal [extracellular space]

22. Potassium reversible transport  via proton symport
   H+ [extracellular space] + Potassium [extracellular space] → H+ [cytosol] + Potassium [cytosol]
   Genes: k141_84_156 or (k141_19_58 and k141_84_156)

23. Lactose transport via proton symport
   H+ [extracellular space] + Lactose [extracellular space] → H+ [cytosol] + Lactose [cytosol]

24. L lactate reversible transport via proton symport
   H+ [extracellular space] + L-Lactate [extracellular space] → H+ [cytosol] + L-Lactate [cytosol]
   Genes: k141_63_73

25. Sodium transport (uniport)
   Sodium [extracellular space] → Sodium [cytosol]
   Genes: k141_62_194

26. Sodium proton antiporter  HNA is 11
   H+ [extracellular space] + Sodium [cytosol] → H+ [cytosol] + Sodium [extracellular space]
   Genes: k141_33_12 or k141_84_280 or k141_84_90

27. Nicotinamide acid uptake
   Nicotinamide [extracellular space] ⇌ Nicotinamide [cytosol]

28. NO transport (diffusion)
   Nitric oxide [extracellular space] ⇌ Nitric oxide [cytosol]

29. Octadecenoate  n C181  transport in via uniport
   Octadecenoate (n-C18:1) [extracellular space] ⇌ Octadecenoate (n-C18:1) [cytosol]

30. Phenylacetaldehyde transport  extracellular
   Phenylacetaldehyde [cytosol] ⇌ Phenylacetaldehyde [extracellular space]

31. Heme transport
   Protoheme [extracellular space] ⇌ Protoheme [cytosol]

32. Phosphate reversible transport via symport
   H+ [extracellular space] + Phosphate [extracellular space] → H+ [cytosol] + Phosphate [cytosol]
   Genes: k141_82_4 or k141_84_140

33. L proline reversible transport via proton symport
   H+ [extracellular space] + L-Proline [extracellular space] → H+ [cytosol] + L-Proline [cytosol]
   Genes: k141_84_299

34. Spermidine transport in via proton antiport
   H+ [extracellular space] + Spermidine [cytosol] → H+ [cytosol] + Spermidine [extracellular space]
   Genes: k141_46_404

35. Succinate transport via proton symport
   H+ [extracellular space] + Succinate [extracellular space] → H+ [cytosol] + Succinate [cytosol]
   Genes: k141_88_10

36. Thymine reversible transport via facilated diffusion
   Thymine [extracellular space] ⇌ Thymine [cytosol]
   Genes: k141_46_361

37. Uracil transport via facilated diffusion
   Uracil [extracellular space] ⇌ Uracil [cytosol]
   Genes: k141_46_161 or k141_46_361

38. Urea transport via facilitate diffusion
   Urea [extracellular space] ⇌ Urea [cytosol]
   Genes: k141_62_194 or k141_84_220

39. D xylose reversible transport
   D-Xylose [extracellular space] ⇌ D-Xylose [cytosol]
   Genes: k141_46_280

Subsystem: Transport, extracellular